Alternate Carbon, Levulinate Metabolism in an organism or community that the file does not name
Subsystem of bin_41 (hariszaf/microbetag), a genome-scale metabolic model of an organism or community that the file does not name. It holds 8 reactions and 2 genes.
The model file names no subsystems; reactions are grouped by the subsystem or pathway that their identifiers have in BiGG, VMH, KEGG or MetaCyc, so a group may be only a fragment of its pathway.

1. 4 Hydroxypentanoate CoA ligase (4HPTNCOAL)
   4 Hydroxypentanoate + ATP + CoA -> 4 Hydroxypentanoyl CoA + AMP + Diphosphate  (cytosol)
   Genes: bin_41_peg_6924

2. 4 Hydroxypentanoyl CoA kinase (4HPTNCOAK)
   4 Hydroxypentanoyl CoA + ATP -> 4 Phosphooxypentanoyl CoA + ADP + H+  (cytosol)

3. 4 (Phosphooxy pentanoyl CoA mutase (4POPCOAM)
   4 Phosphooxypentanoyl CoA -> 3 Pentenoyl CoA + Phosphate  (cytosol)

4. 4 (Phosphooxy pentanoyl CoA mutase (4POPCOAM2)
   3 Pentenoyl CoA <-> 2 Pentenoyl CoA  (cytosol)

5. 4 (Phosphooxy pentanoyl CoA mutase (4POPCOAM3)
   2 Pentenoyl CoA + H2O -> 3-Hydroxypentoyl-CoA  (cytosol)

6. Levulinate CoA ligase (LEVUACOAL)
   4 Oxopentanoate + ATP + CoA -> 4 Oxopentanoyl CoA + AMP + Diphosphate  (cytosol)
   Genes: bin_41_peg_6924

7. 4 Oxopentanoyl CoA 4 dehydrogenase (NAD) (4OXPTCOADHx)
   4 Oxopentanoyl CoA + H+ + NADH -> 4 Hydroxypentanoyl CoA + NAD+  (cytosol)
   Genes: bin_41_peg_7958

8. 4 Oxopentanoyl CoA 4 dehydrogenase (NADP) (4OXPTCOADHy)
   4 Oxopentanoyl CoA + H+ + NADPH -> 4 Hydroxypentanoyl CoA + NADP+  (cytosol)
   Genes: bin_41_peg_7958

Genes: bin_41_peg_6924, bin_41_peg_7958